One subsystem of EMBL GEMs Clostridium lentocellum DSM 5427, a genome-scale metabolic model of Clostridium lentocellum DSM 5427: 5 reactions and 8 genes.
The model file names no subsystems; reactions are grouped by the subsystem or pathway that their identifiers have in BiGG, VMH, KEGG or MetaCyc, so a group may be only a fragment of its pathway.

reaction | equation | compartment | EC | gene rule | PMID
Quinon:iron(III) oxidoreductase | 2 Fe3+ [extracellular space] + Ubiquinol [cytosol] => 2 Fe2+ [extracellular space] + 2 H+ [extracellular space] + Ubiquinone [cytosol] | several | - | - | -
NADH dehydrogenase | 3 H+ [cytosol] + Nicotinamide adenine dinucleotide - reduced [cytosol] + Ubiquinone [cytosol] => Nicotinamide adenine dinucleotide [cytosol] + 2 H+ [extracellular space] + Ubiquinol [cytosol] | several | - | WP_013656601.1 or WP_013657395.1 or WP_013657397.1 | -
Rubredoxin oxidoreductase | Nicotinamide adenine dinucleotide - reduced + 2 Rubredoxin oxidized => H+ + Nicotinamide adenine dinucleotide + 2 Rubredoxin reduced | cytosol | - | WP_013655659.1 and WP_013658014.1 | -
Ferredoxin NADH linked hydrogenase | 3 H+ + Nicotinamide adenine dinucleotide - reduced + Ferredoxin (reduced form 4:2) => 2 H2 + Nicotinamide adenine dinucleotide + Ferredoxin (oxidized form 4:2) | cytosol | - | (WP_013656599.1 and WP_013656600.1 and WP_013656601.1) or (WP_013657394.1 and WP_013657395.1 and WP_013657397.1) | -
Ferredoxin NADPH linked hydrogenase | 2 H2 + Nicotinamide adenine dinucleotide phosphate + Ferredoxin (oxidized form 4:2) <=> 3 H+ + Nicotinamide adenine dinucleotide phosphate - reduced + Ferredoxin (reduced form 4:2) | cytosol | - | WP_013657394.1 and WP_013657395.1 and WP_013657397.1 | -

Subsystem: Energy Metabolism